Chloroalkane and chloroalkene degradation in Phenylobacterium zucineum (strain HLK1)
Subsystem of Path2Models BMID000000141376, a genome-scale metabolic model of Phenylobacterium zucineum (strain HLK1). It holds 12 reactions and 10 genes.
The model assigns no subsystems; reactions are grouped by the KEGG pathway of their KEGG reaction, so a group may be only a fragment of its pathway. Arrows are two-way because the pipeline did not curate directions.

1. trans-1,3-Dichloropropene chlorohydrolase (MNXR16045_i), EC 3.8.1.5
   H2O + (E)-1,3-dichloropropene ⇌ H(+) + Cl(-) + 3-chloroprop-2-en-1-ol  (intracellular)
   Genes: PHZ_c2250

2. trans-3-Chloro-2-propene-1-ol:NAD+ oxidoreductase (MNXR15972_i), EC 1.1.1.1
   H(+) + NADH(2-) + trans-3-Chloroallyl aldehyde ⇌ 3-chloroprop-2-en-1-ol + NAD(+)  (intracellular)
   Genes: PHZ_c0845 or PHZ_c2025 or PHZ_c2794

3. cis-3-chloro-2-propene-1-ol:NAD+ oxidoreductase (MNXR15973_i), EC 1.1.1.1
   H(+) + NADH(2-) + cis-3-Chloroallyl aldehyde ⇌ cis-3-chloroprop-2-en-1-ol + NAD(+)  (intracellular)
   Genes: PHZ_c0845 or PHZ_c2025 or PHZ_c2794

4. cis-1,3-Dichloropropene chlorohydrolase (MNXR16046_i), EC 3.8.1.5
   H2O + (Z)-1,3-dichloropropene ⇌ H(+) + Cl(-) + cis-3-chloroprop-2-en-1-ol  (intracellular)
   Genes: PHZ_c2250

5. 1,2-Dichloroethane halidohydrolase (MNXR9958_i), EC 3.8.1.5
   H2O + 1,2-dichloroethane ⇌ H(+) + 2-chloroethanol + Cl(-)  (intracellular)
   Genes: PHZ_c2250

6. 2-chloroethanol:cytochrome c oxidoreductase (MNXR59819_i), EC 1.1.2.8
   2 H(+) + chloroacetaldehyde + 2 ferrocytochrome c ⇌ 2 ferricytochrome c + 2-chloroethanol  (intracellular)
   Genes: PHZ_c3112

7. 2-chloroethanol:cytochrome c oxidoreductase (MNXR61041_i), EC 1.1.2.7
   2 H(+) + 2 a reduced cytochrome cL + chloroacetaldehyde ⇌ 2-chloroethanol + 2 Cytochrome cL  (intracellular)
   Genes: PHZ_c3112

8. toluene dioxygenase (MNXR61047_i), EC 1.14.12.11
   4 H(+) + 3 Cl(-) + glyoxylate + NAD(+) ⇌ H(+) + NADH(2-) + trichloroethene + H2O + dioxygen  (intracellular)
   Genes: PHZ_c0214

9. toluene dioxygenase (MNXR61048_i), EC 1.14.12.11
   5 H(+) + 2 formate + 3 Cl(-) + NAD(+) ⇌ H(+) + NADH(2-) + trichloroethene + 2 H2O + dioxygen  (intracellular)
   Genes: PHZ_c0214

10. Chloroacetaldehyde:NAD+ oxidoreductase (MNXR16009_i), EC 1.2.1.-, 1.2.1.3
   2 H(+) + NADH(2-) + chloroacetate ⇌ chloroacetaldehyde + H2O + NAD(+)  (intracellular)
   Genes: PHZ_c2117 or PHZ_c2469 or PHZ_c2846 or PHZ_c3046

11. R05237 (MNXR15975_i), EC 1.2.1.3
   H2O + trans-3-Chloroallyl aldehyde ⇌ 2 H(+) + 3-chloroacrylate  (intracellular)
   Genes: PHZ_c2117 or PHZ_c2469 or PHZ_c2846 or PHZ_c3046

12. R05238 (MNXR59811_i), EC 1.2.1.3
   H2O + cis-3-Chloroallyl aldehyde ⇌ 2 H(+) + cis-3-Chloroacrylic acid  (intracellular)
   Genes: PHZ_c2117 or PHZ_c2469 or PHZ_c2846 or PHZ_c3046

Genes: PHZ_c2250, PHZ_c0845, PHZ_c2025, PHZ_c2794, PHZ_c2117, PHZ_c2469, PHZ_c2846, PHZ_c3046, PHZ_c3112, PHZ_c0214